Gut microbiome atlas model msp_0968c: Ascorbate and aldarate metabolism
Organism: Veillonella magna (metagenomic species pangenome msp_0968c)
3 reactions.
The model file names no subsystems; reactions are grouped by the subsystem or pathway that their identifiers have in BiGG, VMH, KEGG or MetaCyc, so a group may be only a fragment of its pathway.

- 2 H2O + NAD + Glucurone => NADH + 3 H+ + D-Glucarate in the cytosol. D-Glucuronolactone:NAD+ oxidoreductase (EC 1.2.1.3), no gene assigned.
- H2O + L-Galactose 1-phosphate => Phosphate + H+ + L-Galactose in the cytosol. rxn07489 (EC 3.1.3.-), no gene assigned.
- H2O + L-Ascorbate 6-phosphate => 3-keto-L-gulonate-6-phosphate in the cytosol. L-ascorbate 6-phosphate lactonase (EC 3.1.1.-), no gene assigned.